AGORA 1.03 Corynebacterium striatum ATCC 6940: Lysine metabolism
Organism: Corynebacterium striatum ATCC 6940
8 reactions and 9 genes.

1. Lysine biosynthesis AAA pathway 2/AcetylCoA to Lysine
   N2-Acetyl-L-aminoadipyl-delta-phosphate + NADPH → N2-Acetyl-L-aminoadipate semialdehyde + NADP+ + phosphate  (cytosol)
   Genes: g.1991.peg.258

2. N-acetyl-L,L-diaminopimelate deacetylase, EC 3.5.1.47
   H2O + N6-Acetyl-LL-2,6-diaminoheptanedioate ⇌ LL-2,6-Diaminoheptanedioate + acetate  (cytosol)
   Genes: g.1991.peg.1133 or g.1991.peg.2389

3. diaminopimelate epimerase, EC 5.1.1.7
   LL-2,6-Diaminoheptanedioate ⇌ meso-2,6-Diaminoheptanedioate  (cytosol)
   Genes: g.1991.peg.2155

4. diaminopimelate decarboxylase, EC 4.1.1.20
   meso-2,6-Diaminoheptanedioate + H+ → CO2 + L-lysinium(1+)  (cytosol)
   Genes: g.1991.peg.1023 or g.1991.peg.1710

5. L-2-Amino-6-oxopimelate conversion to 2,3,4,5-Tetrahydrodipicolinate (spontaneous)
   L-2-Amino-6-oxopimelate → H2O + H+ + 2,3,4,5-Tetrahydrodipicolinate  (cytosol)
   Genes: unknown gene

6. tetrahydrodipicolinate succinylase, EC 2.3.1.117
   H2O + Succinyl-CoA + 2,3,4,5-Tetrahydrodipicolinate → CoA + N-Succinyl-2-L-amino-6-oxoheptanedioate  (cytosol)
   Genes: g.1991.peg.1376 or g.1991.peg.1376

7. succinyldiaminopimelate transaminase, EC 2.6.1.17
   2-Oxoglutarate + N-Succinyl-LL-2,6-diaminoheptanedioate ⇌ L-glutamate(1-) + N-Succinyl-2-L-amino-6-oxoheptanedioate  (cytosol)
   Genes: g.1991.peg.1171

8. succinyl-diaminopimelate desuccinylase, EC 3.5.1.18
   H2O + N-Succinyl-LL-2,6-diaminoheptanedioate → LL-2,6-Diaminoheptanedioate + Succinate  (cytosol)
   Genes: g.1991.peg.1883